AGORA2 Staphylococcus aureus subsp aureus 11819 97: Fructose and mannose metabolism
Organism: Staphylococcus aureus subsp aureus 11819 97
6 reactions and 6 genes.

- D-Fructose 1-phosphate <-> Dihydroxyacetone phosphate + D-Glyceraldehyde in the cytosol. D-Fructose 1-Phosphate D-Glyceraldehyde-3-Phosphate-Lyase (EC 4.1.2.13), encoded by MS7_RS11480.
- ATP + D-Mannose -> ADP + H+ + D-Mannose 6-phosphate in the cytosol. Hexokinase (D-Mannose:ATP) (EC 2.7.1.1, 2.7.1.7), no gene assigned.
- D-Mannose 6-phosphate <-> D-Fructose 6-phosphate in the cytosol. Mannose-6-Phosphate Isomerase (EC 5.3.1.8), encoded by MS7_RS14260 or MS7_RS11595.
- D-Mannitol 1-phosphate + NAD+ <-> D-Fructose 6-phosphate + H+ + NADH in the cytosol. mannitol-1-phosphate 5-dehydrogenase (EC 1.1.1.17), encoded by MS7_RS11655.
- D-Mannose 1-phosphate <-> D-Mannose 6-phosphate in the cytosol. Phosphomannomutase (EC 5.4.2.8), encoded by MS7_RS13420.
- ATP + D-Fructose -> ADP + D-Fructose 6-phosphate + H+ in the cytosol. Hexokinase (D-Fructose:ATP) (EC 2.7.1.1, 2.7.1.4), encoded by MS7_RS11010.